One subsystem of Clostridium_innocuum_HFG2 (aitorres2/Analysis-of-Metabolic-Interactions-in-a-Synthetic-Consortium-Including-Butyrogenic-Gut-Microbes), a genome-scale metabolic model of [Clostridium] innocuum: 3 reactions and 1 gene.

1. S-Adenosyl-L-methionine:ethanolamine-phosphate N-methyltransferase, EC 2.1.1.103
   S-Adenosyl-L-methionine + Phosphoethanolamine <=> H+ + S-Adenosyl-homocysteine + N-Methylethanolamine phosphate  (cytosol)
   Genes: contig_53_257153_256425

2. S-Adenosyl-L-methionine:phosphodimethylethanolamine N-methyltransferase, EC 2.1.1.103
   H+ + S-Adenosyl-homocysteine + Phosphocholine => S-Adenosyl-L-methionine + Phosphodimethylethanolamine  (cytosol)
   Genes: contig_53_257153_256425

3. S-Adenosyl-L-methionine:methylethanolamine phosphate N-methyltransferase, EC 2.1.1.103
   S-Adenosyl-L-methionine + N-Methylethanolamine phosphate => H+ + S-Adenosyl-homocysteine + Phosphodimethylethanolamine  (cytosol)
   Genes: contig_53_257153_256425

Subsystem: choline biosynthesis I